One subsystem of Generated from BioCyc Pathway/Genome Database (SystemsBioinformatics/pub-data), a genome-scale metabolic model of an organism or community that the file does not name: 3 reactions.

reaction | equation | compartment | EC | gene rule | PMID
sulfolactate dehydrogenase | 3-sulfolactate + an oxidized electron acceptor => 3-sulfopyruvate + a reduced electron acceptor | CCO-CYTOSOL | 1.1.1.- | - | -
RXN-15583 | L-cysteate => sulfite + H+ + 2-aminoprop-2-enoate | CCO-CYTOSOL | - | - | -
4.4.1.25-RXN | L-cysteate + H2O => sulfite + H+ + ammonium + pyruvate | CCO-CYTOSOL | 4.4.1.25 | - | -

Subsystem: sulfolactate degradation III